Path2Models BMID000000140763: Xylene degradation
Organism: Salinispora arenicola (strain CNS-205)
8 reactions and 23 genes.
The model assigns no subsystems; reactions are grouped by the KEGG pathway of their KEGG reaction, so a group may be only a fragment of its pathway. Arrows are two-way because the pipeline did not curate directions.

reaction | equation | compartment | EC | gene rule | PMID
MNXR2998_i: R05298 | pyruvate + propanal ⇌ 4-hydroxy-2-oxohexanoate | intracellular | 4.1.3.-, 4.1.3.39 | Sare_3900 or Sare_4567 or MetaCyc_GH66_3946_MONOMER | -
MNXR55808_i: R05297 | 2-Hydroxy-cis-hex-2,4-dienoate + H2O ⇌ 4-hydroxy-2-oxohexanoate | intracellular | 4.2.1.132, 4.2.1.80 | MetaCyc_GH66_4625_MONOMER | -
MNXR2997_i: 4-hydroxy-2-oxopentanoate pyruvate-lyase (acetaldehyde-forming) | pyruvate + acetaldehyde ⇌ 4-hydroxy-2-oxopentanoate | intracellular | 4.1.3.39 | Sare_3900 or Sare_4567 or MetaCyc_GH66_3946_MONOMER | -
MNXR353_i: acetaldehyde:NAD+ oxidoreductase (CoA-acetylating) | H(+) + NADH(2-) + acetyl-CoA(4-) ⇌ CoA + acetaldehyde + NAD(+) | intracellular | 1.2.1.10 | Sare_3901 or Sare_4566 or MetaCyc_GH66_246_MONOMER or MetaCyc_GH66_909_MONOMER or MetaCyc_GH66_911_MONOMER or MetaCyc_GH66_1539_MONOMER or MetaCyc_GH66_1654_MONOMER or MetaCyc_GH66_1771_MONOMER or MetaCyc_GH66_2835_MONOMER or MetaCyc_GH66_3947_MONOMER or MetaCyc_GH66_3949_MONOMER or MetaCyc_GH66_4048_MONOMER or MetaCyc_GH66_4622_MONOMER | -
MNXR15981_i: R05247 | H(+) + NADH(2-) + dioxygen + p-cumate ⇌ cis-5,6-dihydroxy-4-isopropylcyclohexa-1,3-dienecarboxylate + NAD(+) | intracellular | 1.13.11.-, 1.14.12.- | Sare_1258 or Sare_3308 | -
MNXR55633_i: 2-hydroxy-5-methyl-cis,cis-muconic semialdehyde:NAD+ 6-oxidoreductase | H2O + 2-Hydroxy-5-methyl-cis,cis-muconic semialdehyde + NAD(+) ⇌ H(+) + H(+) + NADH(2-) + 2-Hydroxy-5-methyl-cis,cis-muconate | intracellular | 1.2.1.32 | Sare_3903 | -
MNXR30526_i: 2-Hydroxy-5-methyl-cis,cis-muconate 2-Oxo-5-methyl-cis-muconate isomerase | 2-Hydroxy-5-methyl-cis,cis-muconate ⇌ 5-methyl-2-oxo-3-hexene-1,6-dioate | intracellular | 5.3.2.- | Sare_1308 | -
MNXR54922_i: 2-Oxo-5-methyl-cis-muconate carboxy-lyase | H(+) + 5-methyl-2-oxo-3-hexene-1,6-dioate ⇌ CO(2) + 2-Hydroxy-cis-hex-2,4-dienoate | intracellular | 4.1.1.77 | Sare_3899 or Sare_3902 | -

Genes: Sare_3900, Sare_4567, MetaCyc_GH66_3946_MONOMER, Sare_3901, Sare_4566, MetaCyc_GH66_246_MONOMER, MetaCyc_GH66_909_MONOMER, MetaCyc_GH66_911_MONOMER, MetaCyc_GH66_1539_MONOMER, MetaCyc_GH66_1654_MONOMER, MetaCyc_GH66_1771_MONOMER, MetaCyc_GH66_2835_MONOMER, MetaCyc_GH66_3947_MONOMER, MetaCyc_GH66_3949_MONOMER, MetaCyc_GH66_4048_MONOMER, MetaCyc_GH66_4622_MONOMER, Sare_1258, Sare_3308, Sare_3903, Sare_1308, Sare_3899, Sare_3902, MetaCyc_GH66_4625_MONOMER